# Metabolic pathways - Gemmata sp. SH-PL17 (part 5 of 7)
KEGG pathway ges01100
Organism: Gemmata sp. SH-PL17 (Prokaryotes > Bacteria > Planctomycetota > Gemmata)
Derived from the reference map by orthology, which does not show that the pathway is active here.

## Further reactions
Glyoxylate <=> Glycine. L-Alanine + Glyoxylate <=> Pyruvate + Glycine (R00369, EC 2.6.1.44, 2.6.1.-). Catalysed by alanine-glyoxylate transaminase / serine-glyoxylate transaminase / serine-pyruvate transaminase: pucG; 2-aminoadipate transaminase: lysN.
Demethylmenaquinol <=> Menaquinol. Demethylmenaquinol + S-Adenosyl-L-methionine <=> Menaquinol + S-Adenosyl-L-homocysteine (R09736, EC 2.1.1.163). Catalysed by demethylmenaquinone methyltransferase / 2-methoxy-6-polyprenyl-1,4-benzoquinol methylase: ubiE (VT84_09870).
4-Hydroxybenzoate + all-trans-Polyprenyl diphosphate <=> 4-Hydroxy-3-polyprenylbenzoate. all-trans-Polyprenyl diphosphate + 4-Hydroxybenzoate <=> 4-Hydroxy-3-polyprenylbenzoate + Diphosphate (R05000, EC 2.5.1.39). Catalysed by 4-hydroxybenzoate polyprenyltransferase: VT84_36275, VT84_36280.
4-Hydroxy-3-polyprenylbenzoate <=> 2-Polyprenylphenol. 2-Polyprenylphenol + CO2 <=> 4-Hydroxy-3-polyprenylbenzoate (R04985, EC 4.1.1.98). Catalysed by 4-hydroxy-3-polyprenylbenzoate decarboxylase: VT84_15360; flavin prenyltransferase: VT84_19675.
2-Methoxy-6-all-trans-polyprenyl-1,4-benzoquinol <=> 5-Methoxy-2-methyl-3-(all-trans-polyprenyl)benzene-1,4-diol. S-Adenosyl-L-methionine + 2-Methoxy-6-all-trans-polyprenyl-1,4-benzoquinol <=> S-Adenosyl-L-homocysteine + 5-Methoxy-2-methyl-3-(all-trans-polyprenyl)benzene-1,4-diol (R09737, EC 2.1.1.201). Catalysed by demethylmenaquinone methyltransferase / 2-methoxy-6-polyprenyl-1,4-benzoquinol methylase: ubiE.
UDP-glucose <=> UDP-glucuronate. UDP-glucose + H2O + 2 NAD+ <=> UDP-glucuronate + 2 NADH + 2 H+ (R00286, EC 1.1.1.22). Catalysed by UDPglucose 6-dehydrogenase: tuaD (VT84_07645).
D-Xylulose <=> D-Xylulose 5-phosphate. ATP + D-Xylulose <=> ADP + D-Xylulose 5-phosphate (R01639, EC 2.7.1.17). Catalysed by xylulokinase: xylB_2 (VT84_30260).
N-Succinyl-2-L-amino-6-oxoheptanedioate <=> N-Succinyl-LL-2,6-diaminoheptanedioate. N-Succinyl-LL-2,6-diaminoheptanedioate + 2-Oxoglutarate <=> N-Succinyl-2-L-amino-6-oxoheptanedioate + L-Glutamate (R04475, EC 2.6.1.17). Catalysed by acetylornithine/N-succinyldiaminopimelate aminotransferase: argD.
Cob(II)yrinate a,c diamide <=> Adenosyl cobyrinate a,c diamide. 2 ATP + 2 Cob(II)yrinate a,c diamide + [Reduced NADPH---hemoprotein reductase] <=> 2 Triphosphate + 2 Adenosyl cobyrinate a,c diamide + [Oxidized NADPH---hemoprotein reductase] (R12184, EC 2.5.1.17). Catalysed by cob(I)alamin adenosyltransferase: VT84_33015.
Tetracycline <=> Chlortetracycline. Tetracycline + FADH2 + Cl- + Oxygen + H+ <=> Chlortetracycline + FAD + 2 H2O (R11478, EC 1.14.19.49). Catalysed by tetracycline 7-halogenase / FADH2 O2-dependent halogenase: VT84_18145.
Phenylacetic acid <=> Phenylacetyl-CoA. ATP + Phenylacetic acid + CoA <=> AMP + Diphosphate + Phenylacetyl-CoA (R02539, EC 6.2.1.30). Catalysed by phenylacetate-CoA ligase: paaK (VT84_20505).
Isopenicillin N <=> Penicillin N (R04147, EC 5.1.1.17). Catalysed by isopenicillin-N epimerase: cefD (VT84_18005).
Oxaloacetate <=> L-Aspartate. L-Aspartate + 2-Oxoglutarate <=> Oxaloacetate + L-Glutamate (R00355, EC 2.6.1.1). Catalysed by aspartate aminotransferase: VT84_18490, aspC (VT84_29960), patA_2 (VT84_38270).
CO2 <=> Formylmethanofuran. Formylmethanofuran + 2 Oxidized ferredoxin + H2O <=> Methanofuran + 2 Reduced ferredoxin + CO2 + 2 H+ (R03015, EC 1.2.7.12). Catalysed by formylmethanofuran dehydrogenase subunit A: fhcA (VT84_26835); formylmethanofuran dehydrogenase subunit B: VT84_05715; formylmethanofuran dehydrogenase subunit C: fhcC (VT84_21855).
Formylmethanofuran <=> 5-Formyl-5,6,7,8-tetrahydromethanopterin. Formylmethanofuran + 5,6,7,8-Tetrahydromethanopterin <=> Methanofuran + 5-Formyl-5,6,7,8-tetrahydromethanopterin (R03390, EC 2.3.1.101). Catalysed by formylmethanofuran--tetrahydromethanopterin N-formyltransferase: fhcD_1 (VT84_05645), fhcD_2 (VT84_15260).
5-Formyl-5,6,7,8-tetrahydromethanopterin <=> 5,10-Methenyltetrahydromethanopterin. 5,10-Methenyltetrahydromethanopterin + H2O <=> 5-Formyl-5,6,7,8-tetrahydromethanopterin + H+ (R03464, EC 3.5.4.27). Catalysed by methenyltetrahydromethanopterin cyclohydrolase: mch (VT84_09780).
N-Acetyl-L-citrulline <=> L-Citrulline. N-Acetyl-L-citrulline + H2O <=> Acetate + L-Citrulline (R09107, EC 3.5.1.16). Catalysed by acetylornithine deacetylase: argE.
Anthraniloyl-CoA <=> 2-Methylquinolin-4-ol. Anthraniloyl-CoA + 2 Malonyl-CoA <=> 2-Methylquinolin-4-ol + 3 CO2 + 3 CoA (R12049, EC 2.3.1.-). Catalysed by acyl carrier protein: VT84_08420, acpP_2 (VT84_33425), acpP_3 (VT84_38905).
Indoleglycerol phosphate <=> Indole. Indoleglycerol phosphate <=> Indole + D-Glyceraldehyde 3-phosphate (R02340, EC 4.2.1.20). Catalysed by tryptophan synthase alpha chain: trpA; tryptophan synthase beta chain: trpB.
Nitric oxide <=> Nitrous oxide. 2 Nitric oxide + 2 Ferrocytochrome c + 2 H+ <=> Nitrous oxide + 2 Ferricytochrome c + H2O (R00294, EC 1.7.2.5). Catalysed by nitric oxide reductase subunit B: norB (VT84_24800).
Acetate <=> Acetyl phosphate. ATP + Acetate <=> ADP + Acetyl phosphate (R00315, EC 2.7.2.1). Catalysed by acetate kinase: ackA (VT84_08680).
Acetate <=> Acetyl-CoA. ATP + Acetate + CoA <=> AMP + Diphosphate + Acetyl-CoA (R00235, EC 6.2.1.1). Catalysed by acetyl-CoA synthetase: acsA (VT84_23145).
L-Gulonate <=> L-Gulono-1,4-lactone. L-Gulono-1,4-lactone + H2O <=> L-Gulonate (R02933, EC 3.1.1.17). Catalysed by gluconolactonase: gnl_2 (VT84_16115), gnl_4 (VT84_28840), gnl_5 (VT84_36735).
5,10-Methylenetetrahydrofolate <=> 5-Methyltetrahydrofolate. 5-Methyltetrahydrofolate + NAD+ <=> 5,10-Methylenetetrahydrofolate + NADH + H+ (R07168, EC 1.5.1.54). Catalysed by methylenetetrahydrofolate reductase (NADH): metF (VT84_17290).
D-Galactonate <=> 2-Dehydro-3-deoxy-D-galactonate. D-Galactonate <=> 2-Dehydro-3-deoxy-D-galactonate + H2O (R03033, EC 4.2.1.6). Catalysed by galactonate dehydratase: dgoD_3 (VT84_25840).
IMP <=> Inosine. IMP + H2O <=> Inosine + Orthophosphate (R01126, EC 3.1.3.5). Catalysed by 5'-nucleotidase: yutF; 5'/3'-nucleotidase: surE_1, surE_2.
AMP <=> Adenosine. AMP + H2O <=> Adenosine + Orthophosphate (R00183, EC 3.1.3.5). Catalysed by 5'-nucleotidase: yutF; 5'/3'-nucleotidase: surE_1, surE_2.
Inosine <=> Hypoxanthine. Inosine + Orthophosphate <=> Hypoxanthine + alpha-D-Ribose 1-phosphate (R01863, EC 2.4.2.1). Catalysed by purine-nucleoside phosphorylase: punA_1, punA_2.
Thiamin monophosphate <=> Thiamine. Thiamin monophosphate + H2O <=> Thiamine + Orthophosphate (R02135, EC 3.1.3.100). Catalysed by ribosome biogenesis GTPase / thiamine phosphate phosphatase: rsgA (VT84_38500).
L-Tryptophan <=> Tryptamine. L-Tryptophan <=> Tryptamine + CO2 (R00685, EC 4.1.1.105, 4.1.1.28). Catalysed by aromatic-L-amino-acid/L-tryptophan decarboxylase: ddc.
2-trans,6-trans-Farnesal <=> Farnesoic acid. 2-trans,6-trans-Farnesal + NAD+ + H2O <=> Farnesoic acid + NADH + H+ (R08146, EC 1.2.1.3). Catalysed by aldehyde dehydrogenase (NAD+): aldHT, betB_2.
L-Threonine <=> 2-Oxobutanoate. L-Threonine <=> 2-Oxobutanoate + Ammonia (R00996, EC 4.3.1.19). Catalysed by threonine dehydratase: ilvA.
L-Cystathionine <=> L-Cysteine. L-Cystathionine + H2O <=> L-Cysteine + Ammonia + 2-Oxobutanoate (R01001, EC 4.4.1.1). Catalysed by cystathionine gamma-lyase: metC (VT84_31095).
7,8-Dihydroneopterin 3'-triphosphate <=> 6-Pyruvoyltetrahydropterin. 7,8-Dihydroneopterin 3'-triphosphate <=> 6-Pyruvoyltetrahydropterin + Triphosphate (R04286, EC 4.2.3.12). Catalysed by 6-pyruvoyltetrahydropterin/6-carboxytetrahydropterin synthase: VT84_09765, queD.
UDP-N-acetyl-3-(1-carboxyvinyl)-D-glucosamine <=> UDP-N-acetylmuramate. UDP-N-acetylmuramate + NAD+ <=> UDP-N-acetyl-3-(1-carboxyvinyl)-D-glucosamine + NADH + H+ (R03191, EC 1.3.1.98). Catalysed by UDP-N-acetylmuramate dehydrogenase: murB (VT84_22910).
UDP-N-acetyl-3-(1-carboxyvinyl)-D-glucosamine <=> UDP-N-acetylmuramate. UDP-N-acetylmuramate + NADP+ <=> UDP-N-acetyl-3-(1-carboxyvinyl)-D-glucosamine + NADPH + H+ (R03192, EC 1.3.1.98). Catalysed by UDP-N-acetylmuramate dehydrogenase: murB.
(2R)-3-Sulfolactate <=> 3-Sulfopyruvate. (2R)-3-Sulfolactate + NAD+ <=> 3-Sulfopyruvate + NADH + H+ (R07136, EC 1.1.1.37). Catalysed by malate dehydrogenase: mdh.
D-Glucuronate <=> D-Fructuronate (R01482, EC 5.3.1.12). Catalysed by glucuronate isomerase: VT84_16365.
L-Tyrosine <=> 3-(4-Hydroxyphenyl)pyruvate. L-Tyrosine + 2-Oxoglutarate <=> 3-(4-Hydroxyphenyl)pyruvate + L-Glutamate (R00734, EC 2.6.1.1, 2.6.1.9). Catalysed by aspartate aminotransferase: VT84_18490, aspC, patA_2; histidinol-phosphate aminotransferase: hisC.
3-(4-Hydroxyphenyl)pyruvate <=> Homogentisate. 3-(4-Hydroxyphenyl)pyruvate + Oxygen <=> Homogentisate + CO2 (R02521, EC 1.13.11.27). Catalysed by 4-hydroxyphenylpyruvate dioxygenase: hpd (VT84_32630).
Homogentisate <=> 4-Maleylacetoacetate. Homogentisate + Oxygen <=> 4-Maleylacetoacetate (R02519, EC 1.13.11.5). Catalysed by homogentisate 1,2-dioxygenase: hmgA (VT84_32650).
O-Phospho-L-homoserine <=> L-Threonine. O-Phospho-L-homoserine + H2O <=> L-Threonine + Orthophosphate (R01466, EC 4.2.3.1). Catalysed by threonine synthase: thrC_1 (VT84_15125), thrC_2 (VT84_26635), thrC_3 (VT84_29845).
L-Xylulose 5-phosphate <=> L-Ribulose 5-phosphate. L-Ribulose 5-phosphate <=> L-Xylulose 5-phosphate (R03244, EC 5.1.3.22). Catalysed by L-ribulose-5-phosphate 3-epimerase: ulaE_1 (VT84_00510), ulaE_2 (VT84_09760), ulaE_3 (VT84_19280).
D-Galacturonate <=> D-Tagaturonate (R01983, EC 5.3.1.12). Catalysed by glucuronate isomerase: VT84_16365.
3-Aminopropanal <=> beta-Alanine. 3-Aminopropanal + NAD+ + H2O <=> beta-Alanine + NADH + H+ (R00904, EC 1.2.1.3). Catalysed by aldehyde dehydrogenase (NAD+): aldHT, betB_2.
D-Glucose 1-phosphate <=> CDP-glucose. CTP + D-Glucose 1-phosphate <=> Diphosphate + CDP-glucose (R00956, EC 2.7.7.33). Catalysed by glucose-1-phosphate cytidylyltransferase: rfbF (VT84_07880).
CDP-4-dehydro-6-deoxy-D-glucose <=> CDP-4-dehydro-3,6-dideoxy-D-glucose. CDP-4-dehydro-3,6-dideoxy-D-glucose + NAD+ + H2O <=> CDP-4-dehydro-6-deoxy-D-glucose + NADH + H+ (R03391, EC 1.17.1.1). Catalysed by CDP-4-dehydro-6-deoxyglucose reductase, E1: arnB (VT84_15580).
CDP-4-dehydro-6-deoxy-D-glucose <=> CDP-4-dehydro-3,6-dideoxy-D-glucose. CDP-4-dehydro-3,6-dideoxy-D-glucose + NADP+ + H2O <=> CDP-4-dehydro-6-deoxy-D-glucose + NADPH + H+ (R03392, EC 1.17.1.1). Catalysed by CDP-4-dehydro-6-deoxyglucose reductase, E1: arnB.
L-Glutamate + L-Cysteine <=> gamma-L-Glutamyl-L-cysteine. ATP + L-Glutamate + L-Cysteine <=> ADP + Orthophosphate + gamma-L-Glutamyl-L-cysteine (R00894, EC 6.3.2.2). Catalysed by glutamate---cysteine ligase: gshA (VT84_09720); glutamate---cysteine ligase / carboxylate-amine ligase: ybdK (VT84_31645).
L-Histidine <=> Hercynine. L-Histidine + 3 S-Adenosyl-L-methionine + H+ <=> Hercynine + 3 S-Adenosyl-L-homocysteine (R01169, EC 2.1.1.44). Catalysed by L-histidine Nalpha-methyltransferase: egtD (VT84_18045).
UDP-N-acetyl-alpha-D-glucosamine <=> UDP-N-acetyl-2-amino-2-deoxy-D-glucuronate. UDP-N-acetyl-alpha-D-glucosamine + 2 NAD+ + H2O <=> UDP-N-acetyl-2-amino-2-deoxy-D-glucuronate + 2 NADH + 2 H+ (R00421, EC 1.1.1.136). Catalysed by UDP-N-acetyl-D-glucosamine dehydrogenase: wbpA (VT84_25270).
UDP-N-acetyl-2-amino-2-deoxy-D-glucuronate <=> UDP-2-acetamido-2-deoxy-alpha-D-ribo-hex-3-uluronate. UDP-N-acetyl-2-amino-2-deoxy-D-glucuronate + NAD+ <=> UDP-2-acetamido-2-deoxy-alpha-D-ribo-hex-3-uluronate + NADH + H+ (R10140, EC 1.1.1.335). Catalysed by UDP-N-acetyl-2-amino-2-deoxyglucuronate dehydrogenase: gfo_1 (VT84_01060), ycjS (VT84_03575).
N-Acetyl-alpha-D-galactosamine 1-phosphate <=> UDP-N-acetyl-D-galactosamine. UTP + N-Acetyl-alpha-D-galactosamine 1-phosphate <=> Diphosphate + UDP-N-acetyl-D-galactosamine (R10183, EC 2.7.7.83). Catalysed by UDP-N-acetylglucosamine/UDP-N-acetylgalactosamine diphosphorylase: VT84_14840.
1D-myo-Inositol 3-phosphate <=> myo-Inositol. 1D-myo-Inositol 3-phosphate + H2O <=> myo-Inositol + Orthophosphate (R01187, EC 3.1.3.25). Catalysed by myo-inositol-1(or 4)-monophosphatase: suhB_2 (VT84_35510).
N4-Acetylaminobutanal <=> 4-Acetamidobutanoate. N4-Acetylaminobutanal + NAD+ + H2O <=> 4-Acetamidobutanoate + NADH + H+ (R05050, EC 1.2.1.3). Catalysed by aldehyde dehydrogenase (NAD+): aldHT, betB_2.
5-Hydroxy-L-tryptophan <=> Serotonin. 5-Hydroxy-L-tryptophan <=> Serotonin + CO2 (R02701, EC 4.1.1.28). Catalysed by aromatic-L-amino-acid/L-tryptophan decarboxylase: ddc.
3,4-Dihydroxy-L-phenylalanine <=> Dopamine. 3,4-Dihydroxy-L-phenylalanine <=> Dopamine + CO2 (R02080, EC 4.1.1.28). Catalysed by aromatic-L-amino-acid/L-tryptophan decarboxylase: ddc.
(R)-2-Methylmalate <=> 2-Methylmaleate. (R)-2-Methylmalate <=> 2-Methylmaleate + H2O (R03896, EC 4.2.1.35). Catalysed by 3-isopropylmalate/(R)-2-methylmalate dehydratase large subunit: dmdA; 3-isopropylmalate/(R)-2-methylmalate dehydratase small subunit: dmdB.
2-Methylmaleate <=> D-erythro-3-Methylmalate. 2-Methylmaleate + H2O <=> D-erythro-3-Methylmalate (R03898, EC 4.2.1.35). Catalysed by 3-isopropylmalate/(R)-2-methylmalate dehydratase large subunit: dmdA; 3-isopropylmalate/(R)-2-methylmalate dehydratase small subunit: dmdB.
D-Galacturonate <=> L-Galactonate. L-Galactonate + NADP+ <=> D-Galacturonate + NADPH + H+ (R07676, EC 1.1.1.-). Catalysed by D-galacturonate reductase: ydgJ_1 (VT84_19125).
D-Galacturonate <=> L-Galactonate. L-Galactonate + NAD+ <=> D-Galacturonate + NADH + H+ (R10565, EC 1.1.1.-). Catalysed by D-galacturonate reductase: ydgJ_1.
1-Acyl-sn-glycerol 3-phosphate <=> Phosphatidate. Phosphatidate + CoA <=> 1-Acyl-sn-glycerol 3-phosphate + Acyl-CoA (R02241, EC 2.3.1.51). Catalysed by 1-acyl-sn-glycerol-3-phosphate acyltransferase: plsC (VT84_19620).
Monodechloroaminopyrrolnitrin <=> Aminopyrrolnitrin. Monodechloroaminopyrrolnitrin + FADH2 + Cl- + Oxygen + H+ <=> Aminopyrrolnitrin + FAD + 2 H2O (R11106, EC 1.14.19.-). Catalysed by tetracycline 7-halogenase / FADH2 O2-dependent halogenase: VT84_18145.
(S)-1-Pyrroline-5-carboxylate <=> L-Proline. L-Proline + NAD+ <=> (S)-1-Pyrroline-5-carboxylate + NADH + H+ (R01248, EC 1.5.1.2). Catalysed by pyrroline-5-carboxylate reductase: proC.
N(alpha)-Acetyl-L-2,4-diaminobutyrate <=> L-2,4-Diaminobutanoate. N(alpha)-Acetyl-L-2,4-diaminobutyrate + H2O <=> L-2,4-Diaminobutanoate + Acetate (R09801, EC 3.5.1.125). Catalysed by N2-acetyl-L-2,4-diaminobutanoate deacetylase: VT84_20975.
4-Amino-5-hydroxymethyl-2-methylpyrimidine diphosphate + 4-Methyl-5-(2-phosphooxyethyl)thiazole <=> Thiamin monophosphate. 4-Amino-5-hydroxymethyl-2-methylpyrimidine diphosphate + 4-Methyl-5-(2-phosphooxyethyl)thiazole <=> Diphosphate + Thiamin monophosphate (R03223, EC 2.5.1.3). Catalysed by thiamine-phosphate pyrophosphorylase: thiE.
3-Phospho-D-glycerate <=> 3-Phosphonooxypyruvate. 3-Phospho-D-glycerate + NAD+ <=> 3-Phosphonooxypyruvate + NADH + H+ (R01513, EC 1.1.1.95). Catalysed by D-3-phosphoglycerate dehydrogenase / 2-oxoglutarate reductase: serA_1 (VT84_25905), serA_2 (VT84_26500).
Chorismate <=> Prephenate (R01715, EC 5.4.99.5). Catalysed by chorismate mutase / prephenate dehydratase: pheA (VT84_32405).
Prephenate <=> Phenylpyruvate. Prephenate <=> Phenylpyruvate + H2O + CO2 (R01373, EC 4.2.1.51). Catalysed by chorismate mutase / prephenate dehydratase: pheA.
Phenylpyruvate <=> L-Phenylalanine. L-Phenylalanine + 2-Oxoglutarate <=> Phenylpyruvate + L-Glutamate (R00694, EC 2.6.1.1, 2.6.1.9). Catalysed by aspartate aminotransferase: VT84_18490, aspC, patA_2; histidinol-phosphate aminotransferase: hisC.
Choline phosphate <=> CDP-choline. CTP + Choline phosphate <=> Diphosphate + CDP-choline (R01890, EC 2.7.7.15). Catalysed by choline-phosphate cytidylyltransferase: tagD (VT84_12300).
Phosphatidate <=> CDP-diacylglycerol. CTP + Phosphatidate <=> Diphosphate + CDP-diacylglycerol (R01799, EC 2.7.7.41). Catalysed by phosphatidate cytidylyltransferase: cdsA (VT84_25010).
L-Arogenate <=> L-Phenylalanine. L-Arogenate <=> L-Phenylalanine + H2O + CO2 (R00691, EC 4.2.1.51). Catalysed by chorismate mutase / prephenate dehydratase: pheA.
GDP-4-dehydro-6-deoxy-D-mannose <=> GDP-L-fucose. GDP-L-fucose + NADP+ <=> GDP-4-dehydro-6-deoxy-D-mannose + NADPH + H+ (R05692, EC 1.1.1.271). Catalysed by GDP-L-fucose synthase: fcl_1 (VT84_07040), fcl_2 (VT84_15595).
UDP-N-acetyl-alpha-D-glucosamine <=> UDP-N-acetyl-D-mannosamine (R00420, EC 5.1.3.14). Catalysed by UDP-N-acetylglucosamine 2-epimerase (non-hydrolysing): wbpI (VT84_25265).
Ubiquinone + NADH + H+ => Ubiquinol + NAD+. Ubiquinone + NADH + H+ + 4 H+ <=> Ubiquinol + NAD+ + 4 H+ (R11945, EC 7.1.1.2). Catalysed by NADH-quinone oxidoreductase subunit A: ndhC_1 (VT84_15615), ndhC_2 (VT84_34025); NADH-quinone oxidoreductase subunit B: nqo6 (VT84_15620), nuoB (VT84_34030); NADH-quinone oxidoreductase subunit C: nqo5 (VT84_15625), nuoC1 (VT84_34035); NADH-quinone oxidoreductase subunit D: nqo4_1 (VT84_15635), nqo4_2 (VT84_34050); NADH-quinone oxidoreductase subunit E: nqo2 (VT84_15640); NADH-quinone oxidoreductase subunit F: nqo1_2 (VT84_15645); NADH-quinone oxidoreductase subunit G: nqo3 (VT84_15660); NADH-quinone oxidoreductase subunit H: nuoH (VT84_10255), nqo8 (VT84_15665); NADH-quinone oxidoreductase subunit I: nuoI_1 (VT84_15670), nuoI_2 (VT84_34020); NADH-quinone oxidoreductase subunit J: nuoJ (VT84_10270); NADH-quinone oxidoreductase subunit K: nuoK_1 (VT84_10275), nuoK_2 (VT84_15680); NADH-quinone oxidoreductase subunit L: nuoL_1 (VT84_10280), nuoL_2 (VT84_15685); NADH-quinone oxidoreductase subunit M: nuoM_1 (VT84_10005), ndhD1 (VT84_10285), nuoM_2 (VT84_15690); NADH-quinone oxidoreductase subunit N: nuoN_1 (VT84_15695), nuoN_2 (VT84_27135).
D-Ribose 5-phosphate <=> 5-Phospho-alpha-D-ribose 1-diphosphate. ATP + D-Ribose 5-phosphate <=> AMP + 5-Phospho-alpha-D-ribose 1-diphosphate (R01049, EC 2.7.6.1). Catalysed by ribose-phosphate pyrophosphokinase: prs (VT84_26480).
Thiosulfate <=> Sulfate. Thiosulfate + 5 H2O + 8 Ferricytochrome c <=> 2 Sulfate + 8 Ferrocytochrome c + 10 H+ (R10151). Catalysed by L-cysteine S-thiosulfotransferase: petJ (VT84_34190).
2-Oxoadipate <=> Glutaryl-CoA. 2-Oxoadipate + CoA + NAD+ <=> Glutaryl-CoA + CO2 + NADH + H+ (R01933, EC 1.2.1.-). Catalysed by dihydrolipoyl dehydrogenase: lpdG, lpdA; 2-oxoglutarate dehydrogenase E2 component (dihydrolipoamide succinyltransferase): sucB.
Malonyl-[acyl-carrier protein] + Hexadecanoyl-[acp] <=> 3-Oxostearoyl-[acp]. Hexadecanoyl-[acp] + Malonyl-[acyl-carrier protein] <=> 3-Oxostearoyl-[acp] + Acyl-carrier protein + CO2 (R07762, EC 2.3.1.179). Catalysed by 3-oxoacyl-[acyl-carrier-protein] synthase II: fabF_1, fabF_2, fabF_3, fabF_4, fabF_5, fabF_6.
3-Oxostearoyl-[acp] <=> (3R)-3-Hydroxyoctadecanoyl-[acyl-carrier protein]. 3-Oxostearoyl-[acp] + NADPH + H+ <=> (3R)-3-Hydroxyoctadecanoyl-[acyl-carrier protein] + NADP+ (R07763, EC 1.1.1.100). Catalysed by 3-oxoacyl-[acyl-carrier protein] reductase: fabG_1, fabG_3, fabG_4, gdhI, VT84_20070, fabG_9, ycdF_1, fabG_11, fabG_13.
(3R)-3-Hydroxyoctadecanoyl-[acyl-carrier protein] <=> (2E)-Octadecenoyl-[acp]. (3R)-3-Hydroxyoctadecanoyl-[acyl-carrier protein] <=> (2E)-Octadecenoyl-[acp] + H2O (R07764, EC 2.3.1.-, 4.2.1.-). Catalysed by 3-hydroxyacyl-[acyl-carrier-protein] dehydratase: fabZ_1, fabZ_2, fabZ_3.
(2E)-Octadecenoyl-[acp] <=> Octadecanoyl-[acyl-carrier protein]. (2E)-Octadecenoyl-[acp] + NADH + H+ <=> Octadecanoyl-[acyl-carrier protein] + NAD+ (R07765, EC 1.3.1.9). Catalysed by enoyl-[acyl-carrier protein] reductase I: fabI.
Octanoic acid <=> [Lipoyl-carrier protein E2]-N6-octanoyl-L-lysine. ATP + Octanoic acid + Lipoyl-carrier protein E2 <=> [Lipoyl-carrier protein E2]-N6-octanoyl-L-lysine + AMP + Diphosphate (R12429, EC 6.3.1.20). Catalysed by lipoate---protein ligase: lplA (VT84_00620).
Retinol <=> Retinal. Retinol + NAD+ <=> Retinal + NADH + H+ (R02124, EC 1.1.1.1). Catalysed by S-(hydroxymethyl)glutathione dehydrogenase / alcohol dehydrogenase: xylB_1 (VT84_14575).
CoA <=> Acyl-carrier protein. CoA + Apo-[acyl-carrier protein] <=> Adenosine 3',5'-bisphosphate + Acyl-carrier protein (R01625, EC 2.7.8.7, 2.7.8.-). Catalysed by holo-[acyl-carrier protein] synthase: acpS (VT84_08760); 4'-phosphopantetheinyl transferase: psf-1 (VT84_18420).
Acyl-carrier protein <=> Pantetheine 4'-phosphate. Acyl-carrier protein + H2O <=> Pantetheine 4'-phosphate + Apo-[acyl-carrier protein] (R01623, EC 3.1.4.14). Catalysed by acyl carrier protein phosphodiesterase: acpH (VT84_21960).
Hexadecanoyl-[acp] <=> Hexadecenoyl-[acyl-carrier protein]. Hexadecanoyl-[acp] + 2 Reduced ferredoxin + Oxygen + 2 H+ <=> Hexadecenoyl-[acyl-carrier protein] + 2 Oxidized ferredoxin + 2 H2O (R08161, EC 1.14.19.2). Catalysed by acyl-[acyl-carrier protein] desaturase: desA1 (VT84_22280), VT84_29195.
3-Oxopropanoate <=> beta-Alanine. beta-Alanine + 2-Oxoglutarate <=> 3-Oxopropanoate + L-Glutamate (R00908, EC 2.6.1.19). Catalysed by 4-aminobutyrate aminotransferase: davT; 4-aminobutyrate aminotransferase / (S)-3-amino-2-methylpropionate transaminase / 5-aminovalerate transaminase: aruC.
Propanoyl-CoA <=> Enzyme N6-(S-propyldihydrolipoyl)lysine. Propanoyl-CoA + Enzyme N6-(dihydrolipoyl)lysine <=> CoA + Enzyme N6-(S-propyldihydrolipoyl)lysine (R10998, EC 2.3.1.168). Catalysed by 2-oxoisovalerate dehydrogenase E2 component (dihydrolipoyl transacylase): bkdB.
2,5-Dichloro-4-oxohex-2-enedioate <=> 2,5-Dichloro-carboxymethylenebut-2-en-4-olide. 2,5-Dichloro-carboxymethylenebut-2-en-4-olide + H2O <=> 2,5-Dichloro-4-oxohex-2-enedioate (R06835, EC 3.1.1.45). Catalysed by carboxymethylenebutenolidase: clcD_1 (VT84_06070), clcD_3 (VT84_26325).
L-Glutamate <=> L-Glutamine. L-Glutamine + H2O <=> L-Glutamate + Ammonia (R00256, EC 3.5.1.2, 6.3.5.5). Catalysed by carbamoyl-phosphate synthase large subunit: carB; carbamoyl-phosphate synthase small subunit: carA; phosphoribosylformylglycinamidine synthase subunit PurQ / glutaminase: purL_2.
2-Oxoglutarate <=> L-Glutamate. 2 L-Glutamate + NADP+ <=> L-Glutamine + 2-Oxoglutarate + NADPH + H+ (R00114, EC 1.4.1.13). Catalysed by glutamate synthase (NADPH) small chain: gltB_2.
L-Glutamate <=> (S)-1-Pyrroline-5-carboxylate. (S)-1-Pyrroline-5-carboxylate + NAD+ + 2 H2O <=> L-Glutamate + NADH + H+ (R00707, EC 1.2.1.88). Catalysed by RHH-type transcriptional regulator, proline utilization regulon repressor / proline dehydrogenase / delta 1-pyrroline-5-carboxylate dehydrogenase: rocA1.
2-Oxoglutarate <=> L-Glutamate. L-Glutamate + NAD+ + H2O <=> 2-Oxoglutarate + Ammonia + NADH + H+ (R00243, EC 1.4.1.3). Catalysed by glutamate dehydrogenase (NAD(P)+): gdhA.
(4R)-4-Hydroxy-2-oxoglutarate <=> L-erythro-4-Hydroxyglutamate. L-erythro-4-Hydroxyglutamate + 2-Oxoglutarate <=> (4R)-4-Hydroxy-2-oxoglutarate + L-Glutamate (R05052, EC 2.6.1.1). Catalysed by aspartate aminotransferase: VT84_18490, aspC, patA_2.
L-erythro-4-Hydroxyglutamate <=> L-1-Pyrroline-3-hydroxy-5-carboxylate. L-1-Pyrroline-3-hydroxy-5-carboxylate + NAD+ + 2 H2O <=> L-erythro-4-Hydroxyglutamate + NADH + H+ (R04444, EC 1.2.1.88). Catalysed by RHH-type transcriptional regulator, proline utilization regulon repressor / proline dehydrogenase / delta 1-pyrroline-5-carboxylate dehydrogenase: rocA1.
L-erythro-4-Hydroxyglutamate <=> L-1-Pyrroline-3-hydroxy-5-carboxylate. L-1-Pyrroline-3-hydroxy-5-carboxylate + NADP+ + 2 H2O <=> L-erythro-4-Hydroxyglutamate + NADPH + H+ (R04445, EC 1.2.1.88). Catalysed by RHH-type transcriptional regulator, proline utilization regulon repressor / proline dehydrogenase / delta 1-pyrroline-5-carboxylate dehydrogenase: rocA1.
L-erythro-4-Hydroxyglutamate <=> L-4-Hydroxyglutamate semialdehyde. L-erythro-4-Hydroxyglutamate + NADH + H+ <=> L-4-Hydroxyglutamate semialdehyde + NAD+ + H2O (R05051, EC 1.2.1.88). Catalysed by RHH-type transcriptional regulator, proline utilization regulon repressor / proline dehydrogenase / delta 1-pyrroline-5-carboxylate dehydrogenase: rocA1.
Glyoxylate <=> Glycolate. Glycolate + Acceptor <=> Glyoxylate + Reduced acceptor (R00476, EC 1.1.99.14). Catalysed by glycolate dehydrogenase FAD-linked subunit: VT84_21165; glycolate dehydrogenase FAD-binding subunit: VT84_21150; glycolate dehydrogenase iron-sulfur subunit: lutA.
L-Serine + Glyoxylate <=> Glycine + Hydroxypyruvate. L-Serine + Pyruvate <=> Hydroxypyruvate + L-Alanine (R00585, EC 2.6.1.51). Catalysed by alanine-glyoxylate transaminase / serine-glyoxylate transaminase / serine-pyruvate transaminase: pucG.
Hydroxypyruvate <=> 2-Hydroxy-3-oxopropanoate (R01394, EC 5.3.1.22). Catalysed by hydroxypyruvate isomerase: hyi_2 (VT84_35155).
Glycine <=> L-2-Amino-3-oxobutanoic acid. Acetyl-CoA + Glycine <=> CoA + L-2-Amino-3-oxobutanoic acid (R00371, EC 2.3.1.29). Catalysed by glycine C-acetyltransferase: kbl (VT84_32880), bioF (VT84_37325).
Glycine <=> L-Threonine. L-Threonine <=> Glycine + Acetaldehyde (R00751, EC 4.1.2.48). Catalysed by threonine aldolase: ltaE (VT84_27275).
alpha-Aminopropiononitrile <=> Alanine. alpha-Aminopropiononitrile + 2 H2O <=> Alanine + Ammonia (R03542, EC 3.5.5.1). Catalysed by nitrilase: VT84_22790.
gamma-Amino-gamma-cyanobutanoate <=> Glutamate. gamma-Amino-gamma-cyanobutanoate + 2 H2O <=> Glutamate + Ammonia (R01887, EC 3.5.5.1). Catalysed by nitrilase: VT84_22790.
Pyruvate <=> (S)-Lactate. (S)-Lactate + 2 Ferricytochrome c <=> Pyruvate + 2 Ferrocytochrome c + 2 H+ (R00196, EC 1.1.2.3). Catalysed by L-lactate dehydrogenase (cytochrome): lldD (VT84_09095).
Acetate <=> Acetyl adenylate. ATP + Acetate <=> Diphosphate + Acetyl adenylate (R00316, EC 6.2.1.1). Catalysed by acetyl-CoA synthetase: acsA.
Acetyl adenylate <=> Acetyl-CoA. Acetyl adenylate + CoA <=> AMP + Acetyl-CoA (R00236, EC 6.2.1.1). Catalysed by acetyl-CoA synthetase: acsA.
Acetaldehyde <=> Acetate. Acetaldehyde + NAD+ + H2O <=> Acetate + NADH + H+ (R00710, EC 1.2.1.3). Catalysed by aldehyde dehydrogenase (NAD+): aldHT, betB_2.
Acetaldehyde <=> Phosphonoacetaldehyde. Phosphonoacetaldehyde + H2O <=> Acetaldehyde + Orthophosphate (R00747, EC 3.11.1.1). Catalysed by phosphonoacetaldehyde hydrolase: phnX (VT84_36540).
alpha-D-Ribose 1,2-cyclic phosphate 5-phosphate <=> D-Ribose 1,5-bisphosphate. alpha-D-Ribose 1,2-cyclic phosphate 5-phosphate + H2O <=> D-Ribose 1,5-bisphosphate (R10205, EC 3.1.4.55). Catalysed by phosphoribosyl 1,2-cyclic phosphate phosphodiesterase: phnP (VT84_14835).
Acetyl phosphate <=> Acetate. Acetyl phosphate + H2O <=> Acetate + Orthophosphate (R00317, EC 3.6.1.7). Catalysed by acylphosphatase: acyP (VT84_16675).
Pyruvate <=> (S)-Lactate. (S)-Lactate + NAD+ <=> Pyruvate + NADH + H+ (R00703, EC 1.1.1.27). Catalysed by L-lactate dehydrogenase: ldh_2 (VT84_25535).
Pyruvate <=> L-Cysteine. L-Cysteine + H2O <=> Hydrogen sulfide + Pyruvate + Ammonia (R00782, EC 4.4.1.1). Catalysed by cystathionine gamma-lyase: metC.
L-Cystine <=> Thiocysteine. L-Cystine + H2O <=> Pyruvate + Ammonia + Thiocysteine (R02408, EC 4.4.1.1). Catalysed by cystathionine gamma-lyase: metC.
L-Cysteate <=> 3-Sulfopyruvate. L-Cysteate + 2-Oxoglutarate <=> 3-Sulfopyruvate + L-Glutamate (R02433, EC 2.6.1.1). Catalysed by aspartate aminotransferase: VT84_18490, aspC, patA_2.
L-Cysteate <=> Pyruvate. L-Cysteate + H2O <=> Pyruvate + HSO3- + Ammonia (R07634, EC 4.4.1.25). Catalysed by L-cysteate sulfo-lyase: cuyA (VT84_20045).
D-Alanine <=> D-Alanyl-D-alanine. ATP + 2 D-Alanine <=> ADP + Orthophosphate + D-Alanyl-D-alanine (R01150, EC 6.3.2.4). Catalysed by D-alanine-D-alanine ligase: ddl_1 (VT84_18260), ddl_2 (VT84_21805).
Pyruvate <=> Mercaptopyruvate. Mercaptopyruvate + Thioredoxin <=> Hydrogen sulfide + Pyruvate + Thioredoxin disulfide (R03105, EC 2.8.1.2). Catalysed by thiosulfate/3-mercaptopyruvate sulfurtransferase: rhdA_1 (VT84_02435), rhdA_2 (VT84_25405).
3-Sulfinylpyruvate <=> 3-Sulfino-L-alanine. 3-Sulfino-L-alanine + 2-Oxoglutarate <=> 3-Sulfinylpyruvate + L-Glutamate (R02619, EC 2.6.1.1). Catalysed by aspartate aminotransferase: VT84_18490, aspC, patA_2.
L-Cysteine + [Enzyme]-cysteine <=> [Enzyme]-S-sulfanylcysteine. [Enzyme]-cysteine + L-Cysteine <=> [Enzyme]-S-sulfanylcysteine + L-Alanine (R07460, EC 2.8.1.7). Catalysed by cysteine desulfurase: iscS (VT84_16725), nifS (VT84_30405).
Mercaptopyruvate <=> L-Cysteine. L-Cysteine + 2-Oxoglutarate <=> Mercaptopyruvate + Glutamate (R00896, EC 2.6.1.1). Catalysed by aspartate aminotransferase: VT84_18490, aspC, patA_2.
Phosphoenolpyruvate <=> Pyruvate. Nucleoside triphosphate + Pyruvate <=> NDP + Phosphoenolpyruvate (R02320, EC 2.7.1.40). Catalysed by pyruvate kinase: pyk.
Oxaloacetate <=> L-Aspartate. L-Aspartate + H2O + Oxygen <=> Oxaloacetate + Ammonia + Hydrogen peroxide (R00357, EC 1.4.3.16). Catalysed by L-aspartate oxidase: nadB.
Glyoxylate <=> Glycolate. Glycolate + NAD+ <=> Glyoxylate + NADH + H+ (R00717, EC 1.1.1.26). Catalysed by glyoxylate reductase: ghrB.
2-Oxoglutarate <=> Succinyl-CoA. 2-Oxoglutarate + CoA + NAD+ <=> Succinyl-CoA + CO2 + NADH + H+ (R08549, EC 1.2.1.105). Catalysed by 2-oxoglutarate dehydrogenase E1 component: kgd; dihydrolipoyl dehydrogenase: lpdG, lpdA; 2-oxoglutarate dehydrogenase E2 component (dihydrolipoamide succinyltransferase): sucB.
D-Glutamate <=> D-Glutamine. D-Glutamine + H2O <=> D-Glutamate + Ammonia (R01579, EC 3.5.1.2). Catalysed by phosphoribosylformylglycinamidine synthase subunit PurQ / glutaminase: purL_2.
Succinate semialdehyde <=> 2,4-Dihydroxyhept-2-enedioate. Succinate semialdehyde + Pyruvate <=> 2,4-Dihydroxyhept-2-enedioate (R01647, EC 4.1.2.52). Catalysed by 4-hydroxy-2-oxoheptanedioate aldolase: hpcH (VT84_35580).
